blankName (JBiaggi/GECKO): Fatty acid metabolism
Organism: Yarrowia lipolytica CLIB122
31 reactions and 15 genes.

1. carnitine O-acetyltransferase
   acetyl-CoA + (R)-carnitine ⇌ coenzyme A + O-acetylcarnitine  (cytoplasm)
   Genes: YALI0F21197g

2. carnitine O-acetyltransferase
   coenzyme A + O-acetylcarnitine ⇌ acetyl-CoA + (R)-carnitine  (mitochondrion)
   Genes: YALI0B10340g

3. fatty acid oxidation (C18:2)
   8 NAD + 8 coenzyme A + 6 oxygen + 8 H2O + octadec-9-ynoyl-CoA → 8 H+_p+1 + 8 NADH + 9 acetyl-CoA + 6 hydrogen peroxide  (peroxisome)
   Genes: YALI0C23859g or YALI0D24750g or YALI0E06567g or YALI0E27654g or YALI0E32835g or (YALI0F10857g and YALI0E18568g and YALI0E15378g and YALI0F22121g)

4. 3-hydroxyacyl-CoA dehydrogenase (3-oxotetradecanoyl-CoA)
   (R)-3-hydroxytetradecanoyl-CoA + NAD ⇌ 3-oxotetradecanoyl-CoA + H+_p+1 + NADH  (peroxisome)
   Genes: YALI0E15378g

5. acetyl-CoA C-acyltransferase (lauroyl-CoA)
   3-oxotetradecanoyl-CoA + coenzyme A → acetyl-CoA + lauroyl-CoA  (peroxisome)
   Genes: YALI0E18568g

6. carnitine O-acetyltransferase
   acetyl-CoA + (R)-carnitine ⇌ coenzyme A + O-acetylcarnitine  (peroxisome)
   Genes: YALI0B10340g

7. peroxisomal acyl-CoA thioesterase
   lauroyl-CoA + H2O → H+_p+1 + coenzyme A + laurate  (peroxisome)
   Genes: YALI0F14729g

8. 3-hydroxyacyl-CoA dehydrogenase (3-oxodecanoyl-CoA)
   NAD + (R)-3-hydroxydecanoyl-CoA ⇌ H+_p+1 + NADH + 3-oxodecanoyl-CoA  (peroxisome)
   Genes: YALI0E15378g

9. 3-hydroxyacyl-CoA dehydrogenase (3-oxododecanoyl-CoA)
   NAD + (R)-3-hydroxylauroyl-CoA ⇌ H+_p+1 + NADH + 3-oxolauroyl-CoA  (peroxisome)
   Genes: YALI0E15378g

10. 3-hydroxyacyl-CoA dehydrogenase (3-oxohexadecanoyl-CoA)
   NAD + (R)-3-hydroxypalmitoyl-CoA ⇌ H+_p+1 + NADH + 3-oxopalmitoyl-CoA  (peroxisome)
   Genes: YALI0E15378g

11. 3-hydroxyacyl-CoA dehydrogenase (3-oxooctadecanoyl-CoA)
   NAD + (R)-3-hydroxyoctadecanoyl-CoA ⇌ H+_p+1 + NADH + 3-oxooctadecanoyl-CoA  (peroxisome)
   Genes: YALI0E15378g

12. acetyl-CoA C-acyltransferase (myristoyl-CoA)
   coenzyme A + 3-oxopalmitoyl-CoA → acetyl-CoA + myristoyl-CoA  (peroxisome)
   Genes: YALI0E18568g

13. peroxisomal acyl-CoA thioesterase
   myristoyl-CoA + H2O → H+_p+1 + coenzyme A + myristate  (peroxisome)
   Genes: YALI0F14729g

14. acetyl-CoA C-acyltransferase (decanoyl-CoA)
   coenzyme A + 3-oxolauroyl-CoA → acetyl-CoA + decanoyl-CoA  (peroxisome)
   Genes: YALI0E18568g

15. peroxisomal acyl-CoA thioesterase
   decanoyl-CoA + H2O → H+_p+1 + coenzyme A + decanoate  (peroxisome)
   Genes: YALI0F14729g

16. acetyl-CoA C-acyltransferase (octanoyl-CoA)
   coenzyme A + 3-oxodecanoyl-CoA → acetyl-CoA + octanoyl-CoA  (peroxisome)
   Genes: YALI0E18568g

17. peroxisomal acyl-CoA thioesterase
   octanoyl-CoA + H2O → H+_p+1 + coenzyme A + octanoate  (peroxisome)
   Genes: YALI0F14729g

18. peroxisomal acyl-CoA thioesterase
   palmitoyl-CoA + H2O → H+_p+1 + coenzyme A + palmitate  (peroxisome)
   Genes: YALI0F14729g

19. peroxisomal acyl-CoA thioesterase
   stearoyl-CoA + H2O → H+_p+1 + coenzyme A + stearate  (peroxisome)
   Genes: YALI0F14729g

20. peroxisomal acyl-CoA thioesterase (6:0)
   H2O + hexanoyl-CoA → H+_p+1 + coenzyme A + hexanoate  (peroxisome)
   Genes: YALI0F14729g

21. peroxisomal acyl-CoA thioesterase (16:1)
   H2O + palmitoleoyl-CoA → H+_p+1 + coenzyme A + palmitoleate  (peroxisome)
   Genes: YALI0F14729g

22. peroxisomal acyl-CoA thioesterase (18:1)
   H2O + oleoyl-CoA → H+_p+1 + coenzyme A + oleate  (peroxisome)
   Genes: YALI0F14729g

23. 2-enoyl-CoA hydratase (3-hydroxydecanoyl-CoA)
   trans-dec-2-enoyl-CoA + H2O → (R)-3-hydroxydecanoyl-CoA  (peroxisome)
   Genes: YALI0E15378g

24. 2-enoyl-CoA hydratase (3-hydroxydodecanoyl-CoA)
   trans-dodec-2-enoyl-CoA + H2O → (R)-3-hydroxylauroyl-CoA  (peroxisome)
   Genes: YALI0E15378g

25. 2-enoyl-CoA hydratase (3-hydroxytetradecanoyl-CoA)
   trans-tetradec-2-enoyl-CoA + H2O → (R)-3-hydroxytetradecanoyl-CoA  (peroxisome)
   Genes: YALI0E15378g

26. 2-enoyl-CoA hydratase (3-hydroxyhexadecanoyl-CoA)
   hexadec-2-enoyl-CoA + H2O → (R)-3-hydroxypalmitoyl-CoA  (peroxisome)
   Genes: YALI0E15378g

27. 2-enoyl-CoA hydratase (3-hydroxyoctadecanoyl-CoA)
   trans-octadec-2-enoyl-CoA + H2O → (R)-3-hydroxyoctadecanoyl-CoA  (peroxisome)
   Genes: YALI0E15378g

28. 2-enoyl-CoA hydratase (3-hydroxyhexacosanoyl-CoA)
   trans-hexacos-2-enoyl-CoA + H2O → (R)-3-hydroxyhexacosanoyl-CoA  (peroxisome)
   Genes: YALI0E15378g

29. peroxisomal acyl-CoA thioesterase (18:2)
   H2O + linoleoyl-CoA → H+_p+1 + coenzyme A + linoleate  (peroxisome)
   Genes: YALI0E16016g

30. peroxisomal acyl-CoA thioesterase (4:0)
   H2O + butanoyl-CoA → H+_p+1 + coenzyme A + butyrate  (peroxisome)
   Genes: YALI0F14729g

31. fatty-acid--CoA ligase (butyrate)
   coenzyme A + ATP + butyrate → AMP + diphosphate + butanoyl-CoA  (peroxisome)
   Genes: YALI0D19184g and YALI0B09361g

Genes: YALI0E15378g, YALI0E18568g, YALI0F21197g, YALI0B10340g, YALI0C23859g, YALI0D24750g, YALI0E06567g, YALI0E27654g, YALI0E32835g, YALI0F10857g, YALI0F22121g, YALI0F14729g, YALI0E16016g, YALI0D19184g, YALI0B09361g